MEintmetabat283Balanced (celawson87/reverseEcology): Auxin biosynthesis|Tryptophan synthesis
Organism: an organism or community that the file does not name
4 reactions and 3 genes.

1. (1S,2R)-1-C-(indol-3-yl)glycerol 3-phosphate (rxn01682), EC 4.1.2.8, 4.2.1.20
   Indoleglycerol phosphate ⇌ Glyceraldehyde3-phosphate + indol  (cytoplasm)
   Genes: kb|g.236091.CDS.337 and kb|g.236091.CDS.338

2. L-Serine hydro-lyase (adding indoleglycerol-phosphate) (rxn00474), EC 4.2.1.20
   indol + L-Serine → H2O + L-Tryptophan  (cytoplasm)
   Genes: kb|g.236091.CDS.337 and kb|g.236091.CDS.338

3. L-Serine hydro-lyase (adding indoleglycerol-phosphate) (rxn01964), EC 4.2.1.20
   Indoleglycerol phosphate + L-Serine → H2O + Glyceraldehyde3-phosphate + L-Tryptophan  (cytoplasm)
   Genes: kb|g.236091.CDS.337 and kb|g.236091.CDS.338

4. N-(5-Phospho-D-ribosyl)anthranilate:pyrophosphate (rxn00791), EC 2.4.2.18
   PPi + N-5-phosphoribosyl-anthranilate → PRPP + Anthranilate  (cytoplasm)
   Genes: kb|g.236091.CDS.454

Genes: kb|g.236091.CDS.337, kb|g.236091.CDS.338, kb|g.236091.CDS.454